Mycobacterium tuberculosis-GEM_v2.0 (guisantagui/thesisRepo): Mycolic acid pathway
Organism: Mycobacterium tuberculosis
9 reactions and 14 genes.

- Undecaprenyl phosphate + GDP-D-mannose → GDP C10H12N5O11P2 + D-Mannosyl-1-phosphoundecaprenol in the cytoplasm. MNXR76028, encoded by ppm1 [Rv2051c].
- D-Mannosyl-1-phosphoundecaprenol + C78-alpha-mycolate-ACP → Acyl carrier protein + C78-alpha-mycolate-PP in the cytoplasm. MNXR90581, encoded by Rv3802c.
- 1.75 H2O H2O + Acyl carrier protein + 0.25 Mycolate (2 cyclopropanated rings) + 0.25 Methoxy mycolate (2 cyclopropanated rings) + 0.25 Keto mycolate (1 cyclopropanated rings) + 0.25 Keto mycolate (2 cyclopropanated rings) → 6 H+ + 1.5 CO2 CO2 + C78-alpha-mycolate-ACP in the cytoplasm. MYCOE, no gene assigned.
- Alpha,alpha'-Trehalose 6-phosphate + C78-alpha-mycolate-PP → Cytoplasmic trehalosemonomycolate-P + D-Mannosyl-1-phosphoundecaprenol in the cytoplasm. TMMYCO, encoded by Rv1288 or Rv0519c or Rv0774c.
- H2O H2O + Cytoplasmic trehalosemonomycolate-P → H+ + Phosphate + Alpha,alpha-Trehalose 6-mycolate in the cytoplasm. MNXR90564, encoded by Rv3400 or otsB1 [Rv2006].
- H2O H2O + 2 Alpha,alpha-Trehalose 6-mycolate → 2 H+ + Trehalose + Trehalose dimycolate (alpha mycolate + ketomycolate) in the cytoplasm. MNXR90624, encoded by fbpA [Rv3804c] and fbpB [Rv1886c] and fbpC [Rv0129c] and fbpD [Rv3803c].
- H2O H2O + ATP C10H12N5O13P3 + Apo-[acetyl-CoA:carbon-dioxide ligase (ADP-forming)] → H+ + AMP C10H12N5O7P + Diphosphate + [Acetyl-CoA:carbon-dioxide ligase (ADP-forming)] in the cytoplasm. BIRA, encoded by birA [Rv3279c].
- ATP C10H12N5O13P3 + Bicarbonate + [Acetyl-CoA:carbon-dioxide ligase (ADP-forming)] → ADP C10H12N5O10P2 + Phosphate + [Acetyl-CoA:carbon-dioxide ligase (ADP-forming)]-CO2 in the cytoplasm. ACCA3, encoded by accA3 [Rv3285].
- Acetyl-CoA + [Acetyl-CoA:carbon-dioxide ligase (ADP-forming)]-CO2 → H+ + Malonyl CoA C24H33N7O19P3S + Apo-[acetyl-CoA:carbon-dioxide ligase (ADP-forming)] in the cytoplasm. ACCD3, encoded by accD3 [Rv0904c].

Genes: Rv3400, otsB1, Rv3802c, Rv1288, Rv0519c, Rv0774c, ppm1, fbpA, fbpB, fbpC, fbpD, birA, accD3, accA3